Valine, leucine and isoleucine degradation in an organism or community that the file does not name
Subsystem of SRR9219911.asm1 (Gibbons-Lab/2021_microbiome_course_data), a genome-scale metabolic model of an organism or community that the file does not name. It holds 7 reactions and 12 genes.
The model file names no subsystems; reactions are grouped by the subsystem or pathway that their identifiers have in BiGG, VMH, KEGG or MetaCyc, so a group may be only a fragment of its pathway.

- 2-Methylprop-2-enoyl-CoA + H2O → (S)-3-Hydroxyisobutyryl-CoA in the cytosol. 3-hydroxyacyl-CoA dehydratase (3-hydroxyisobutyryl-CoA) (mitochondria) (EC 4.2.1.17), encoded by k141_16_100.
- Trans-2-Methylbut-2-enoyl-CoA + H2O → (S)-3-Hydroxy-2-methylbutyryl-CoA in the cytosol. 2 Methylprop 2 enoyl CoA  2 Methylbut 2 enoyl CoA (EC 4.2.1.17), encoded by k141_16_100.
- (S)-3-Hydroxy-2-methylbutyryl-CoA + NAD+ ⇌ 2-Methyl-3-acetoacetyl-CoA + H+ + NADH in the cytosol. 3 hydroxyacyl CoA dehydrogenase  2 Methylacetoacetyl CoA (EC 1.1.1.178, 1.1.1.35), encoded by k141_22_37 or k141_34_40.
- 2-Methyl-3-acetoacetyl-CoA + CoA → Acetyl-CoA + Propanoyl-CoA in the cytosol. 2-Methylacetyl-CoA thiolase (EC 2.3.1.16, 2.3.1.9), encoded by k141_21_281.
- 4-Methyl-2-oxopentanoate + CoA + NAD+ ⇌ CO2 + Isovaleryl-CoA + NADH in the cytosol. 2-oxoisovalerate dehydrogenase (acylating; 4-methyl-2-oxopentaoate) (EC 1.2.1.25), encoded by (k141_17_243 and k141_17_244 and k141_17_245) or (k141_21_271 and k141_21_272 and k141_21_273) or (k141_17_242 and k141_17_243 and k141_17_244 and k141_17_245) or (k141_17_242 and k141_21_270 and k141_21_271 and k141_21_272) or (k141_21_270 and k141_21_271 and k141_21_272 and k141_21_273).
- 3-Methyl-2-oxobutanoate + CoA + NAD+ → CO2 + Isobutyryl-CoA + NADH in the cytosol. 2-oxoisovalerate dehydrogenase (acylating; 3-methyl-2-oxobutanoate) (EC 1.2.1.25), encoded by (k141_17_243 and k141_17_244 and k141_17_245) or (k141_21_271 and k141_21_272 and k141_21_273) or (k141_17_242 and k141_17_243 and k141_17_244 and k141_17_245) or (k141_17_242 and k141_21_270 and k141_21_271 and k141_21_272) or (k141_21_270 and k141_21_271 and k141_21_272 and k141_21_273).
- (S)-3-Methyl-2-oxopentanoate + CoA + NAD+ → 2-Methylbutanoyl-CoA + CO2 + NADH in the cytosol. 2-oxoisovalerate dehydrogenase (acylating; 3-methyl-2-oxopentanoate) (EC 1.2.1.25), encoded by (k141_17_243 and k141_17_244 and k141_17_245) or (k141_21_271 and k141_21_272 and k141_21_273) or (k141_17_242 and k141_17_243 and k141_17_244 and k141_17_245) or (k141_17_242 and k141_21_270 and k141_21_271 and k141_21_272) or (k141_21_270 and k141_21_271 and k141_21_272 and k141_21_273).